Fatty Acid Metabolism in Pseudomonas putida KT2440
Subsystem of pputida_growth_product_cost (HamedRst/GEM-engine), a genome-scale metabolic model of Pseudomonas putida KT2440. It holds 5 reactions and 4 genes.
The model file names no subsystems; reactions are grouped by the subsystem or pathway that their identifiers have in BiGG, VMH, KEGG or MetaCyc, so a group may be only a fragment of its pathway.

1. fatty acid CoA thioesterase linoleic acid (FACOAE1829Z12Z), EC 3.1.2, 3.1.2.2
   H2O + linoleoyl-CoA(4-) → coenzyme A(4-) + hydron + linoleate  (cytosol)
   Genes: tesB
   Rhea 40143

2. Long-chain-fatty-acid-CoAligase (HMR_0188), EC 6.2.1.3
   ATP(4-) + coenzyme A(4-) + dodecanoate → adenosine 5'-monophosphate(2-) + lauroyl-CoA(4-) + diphosphate(3-)  (cytosol)
   Genes: fadD-I or fadD-II
   Rhea 33623

3. fatty acid CoA ligase tetradecenoate (FACOAL141), EC 6.2.1.3
   ATP(4-) + coenzyme A(4-) + myristoleate → adenosine 5'-monophosphate(2-) + diphosphate(3-) + (9Z)-myristoleoyl-CoA(4-)  (cytosol)
   Genes: fadD-I or fadD-II
   Rhea 33643

4. fatty acid CoA ligase linoleic acid transport via vectoral Co A coupling (FACOAL182t2pp), EC 6.2.1.3
   ATP(4-) [cytosol] + coenzyme A(4-) [cytosol] + hydron [periplasm] + linoleate [periplasm] → adenosine 5'-monophosphate(2-) [cytosol] + hydron [cytosol] + linoleoyl-CoA(4-) [cytosol] + diphosphate(3-) [cytosol]
   Genes: fadD-I or fadD-II or PP_2213

5. fatty acid CoA ligase hexanoate (FACOAL60i), EC 6.2.1.3
   ATP(4-) + coenzyme A(4-) + hexanoate → adenosine 5'-monophosphate(2-) + hexanoyl-CoA(4-) + diphosphate(3-)  (cytosol)
   Genes: fadD-I or fadD-II
   Rhea 43740